378_genome (pavan-kumar-s/community_modelling): succinate to cytochrome bd oxidase electron transfer
Organism: an organism or community that the file does not name
8 reactions and 4 genes.

1. cytochrome oxidase bd (ubiquinol-8: 2 protons) (periplasm) (rxn08288_c0), EC 7.1.1.7, 1.10.3.14
   2 H+ [cytosol] + 0.5 O2 [cytosol] + Ubiquinol-8 [cytosol] -> H2O [cytosol] + 2 H+ [extracellular space] + Ubiquinone-8 [cytosol]
   Genes: NODE_2_287890_289419 and NODE_2_289484_290623

2. ubiquinol oxidase (rxn12494_c0), EC 7.1.1.7, 1.10.3.14
   4 H+ [cytosol] + O2 [cytosol] + 2 Ubiquinol-8 [cytosol] -> 2 H2O [cytosol] + 4 H+ [extracellular space] + 2 Ubiquinone-8 [cytosol]
   Genes: NODE_2_287890_289419 and NODE_2_289484_290623

3. fumarate reductase (rxn08527_c0), EC 1.3.5.1
   Fumarate + Menaquinol 8 -> Succinate + Menaquinone 8  (cytosol)
   Genes: NODE_2_764211_762655 or NODE_3_928107_929939

4. fumarate reductase complex (i.e. FRD, involved in anaerobic respiration, repressed in aerobic respiration) (rxn09272_c0), EC 1.3.5.1
   Succinate + Ubiquinone-8 -> Fumarate + Ubiquinol-8  (cytosol)
   Genes: NODE_2_764211_762655 or NODE_3_928107_929939

5. fumarate reductase (rxn08528_c0), EC 1.3.5.1
   Fumarate + 2-Demethylmenaquinol 8 -> Succinate + 2-Demethylmenaquinone 8  (cytosol)
   Genes: NODE_2_764211_762655 or NODE_3_928107_929939

6. Succinic dehydrogenase (rxn09417_c0), EC 1.3.5.1
   Succinate + Ubiquinone-6 -> Fumarate + Ubiquinol-6  (cytosol)
   Genes: NODE_2_764211_762655 or NODE_3_928107_929939

7. succinate dehydrogenase (menaquinol 7:0 proton) (rxn13706_c0), EC 1.3.5.1
   Fumarate [cytosol] + mql7 [extracellular space] <-> Succinate [cytosol] + Menaquinone 7 [extracellular space]
   Genes: NODE_2_764211_762655 or NODE_3_928107_929939

8. succinate dehydrogenase (methylmenaquinol 7: 0proton) (rxn13707_c0), EC 1.3.5.1
   Fumarate [cytosol] + methymenaquinol 7 [extracellular space] -> Succinate [cytosol] + methylmenaquinone 7 [extracellular space]
   Genes: NODE_2_764211_762655 or NODE_3_928107_929939

Genes: NODE_2_287890_289419, NODE_2_289484_290623, NODE_2_764211_762655, NODE_3_928107_929939